Generated by homology with MetaCyc database (JunGeng/Microbiota-D3): L-proline biosynthesis I
Organism: Phocaeicola vulgatus ATCC 8482
3 reactions and 3 genes.

- ATP + L-glutamate -> ADP + gamma-L-glutamyl 5-phosphate in the system. glutamate 5-kinase;gamma-glutamyl kinase (EC 2.7.2.11), encoded by proB [WP_005850817.1].
- gamma-L-glutamyl 5-phosphate + NADPH + H+ -> L-glutamate-5-semialdehyde + NADP+ + phosphate in the system. glutamate-5-semialdehyde dehydrogenase;gamma-glutamyl phosphate reductase (EC 1.2.1.41), encoded by BVU_RS02810 [WP_011964797.1].
- (S)-1-pyrroline-5-carboxylate + NADH-P-OR-NOP + 2 H+ -> NAD(P)+ + L-proline in the system. pyrroline-5-carboxylate reductase;PCA reductase (EC 1.5.1.2), encoded by proC [WP_005841046.1].